Pseudomonas_aeruginosa_PAO1_SEED_model (cdanielmachado/carveme_paper): Pentose phosphate pathway
Organism: Pseudomonas aeruginosa PAO1
15 reactions and 20 genes.
The model file names no subsystems; reactions are grouped by the subsystem or pathway that their identifiers have in BiGG, VMH, KEGG or MetaCyc, so a group may be only a fragment of its pathway.

1. ATP:D-ribose 5-phosphotransferase (rxn00772_c0), EC 2.7.1.15
   ATP + D-Ribose <-> ADP + H+ + ribose-5-phosphate  (cytosol_0)
   Genes: rbsK [PA1950] or rbsK [NP_250640.1]

2. D ribose 5 phosphate aldose ketose isomerase (rxn00777_c0), EC 5.3.1.6
   ribose-5-phosphate <-> D-Ribulose5-phosphate  (cytosol_0)
   Genes: rpiA [PA0330]

3. D-Ribulose-5-phosphate 3-epimerase (rxn01116_c0), EC 5.1.3.1
   D-Ribulose5-phosphate <-> D-Xylulose5-phosphate  (cytosol_0)
   Genes: (rpe [PA0607] or rpe [NP_249298.1]) or (rmlC [NP_253851.1] or rmlC [PA5164])

4. D Xylulose 5 phosphate D glyceraldehyde 3 phosphate lyase adding phosphate acetyl phosphate forming (rxn01187_c0), EC 4.1.2.22, 4.1.2.9
   Phosphate + D-Xylulose5-phosphate -> H2O + Glyceraldehyde3-phosphate + Acetylphosphate  (cytosol_0)
   Genes: PA3613

5. 2 dehydro 3 deoxy D gluconate 6 phosphate D glyceraldehyde 3 phosphate lyase (rxn03884_c0), EC 4.1.2.-, 4.1.2.14
   2-Keto-3-deoxy-6-phosphogluconate <-> Pyruvate + Glyceraldehyde3-phosphate  (cytosol_0)
   Genes: (PA3131 or PA3181) and (PA3181 or PA3131)

6. sedoheptulose 7 phosphate D glyceraldehyde 3 phosphate glyceronetransferase (rxn01333_c0), EC 2.2.1.2
   Glyceraldehyde3-phosphate + Sedoheptulose7-phosphate <-> D-fructose-6-phosphate + D-Erythrose4-phosphate  (cytosol_0)
   Genes: tal [PA2796] or PA4180 [NP_252869.1]

7. Sedoheptulose 7 phosphate D glyceraldehyde 3 phosphate glycolaldehyde transferase (rxn01200_c0), EC 2.2.1.1
   Glyceraldehyde3-phosphate + Sedoheptulose7-phosphate <-> ribose-5-phosphate + D-Xylulose5-phosphate  (cytosol_0)
   Genes: tktA [NP_249239.1] or tktA [PA0548]

8. ATP D ribose 5 phosphate diphosphotransferase (rxn00770_c0), EC 2.7.6.1
   ATP + ribose-5-phosphate <-> AMP + H+ + PRPP  (cytosol_0)
   Genes: prs [PA4670] or prs [NP_253359.1]

9. ATP R glycerate 2 phosphotransferase (rxn08647_c0), EC 2.7.1.-, 2.7.1.165, 2.7.1.31
   ATP + Glycerate <-> ADP + H+ + 2-Phospho-D-glycerate  (cytosol_0)
   Genes: pdxY [PA5516]

10. Deoxyribokinase (rxn01987_c0), EC 2.7.1.15
   ADP + H+ + deoxyribose-5-phosphate <-> ATP + Thyminose  (cytosol_0)
   Genes: rbsK [PA1950] or rbsK [NP_250640.1]

11. D-Gluconate:(acceptor) 2-oxidoreductase (rxn01279_c0), EC 1.1.99.3
   FAD + H+ + GLCN <-> 2-Dehydro-D-gluconate + FADH2  (cytosol_0)
   Genes: PA2265 or PA2264 or PA2266

12. ATP:D-Gluconate 6-phosphotransferase (rxn01275_c0), EC 2.7.1.12
   ATP + GLCN <-> ADP + H+ + 6-Phospho-D-gluconate  (cytosol_0)
   Genes: (PA2321 [NP_251011.1] or PA2321) or (PA2321 [NP_251011.1] or PA2321)

13. 6 Phospho D gluconate hydro lyase2 dehydro 3 deoxy 6 phospho D gluconate forming (rxn01477_c0), EC 4.2.1.12
   6-Phospho-D-gluconate -> H2O + 2-Keto-3-deoxy-6-phosphogluconate  (cytosol_0)
   Genes: edd [PA3194] or edd [NP_251884.1]

14. beta-D-Glucose-6-phosphate:NADP+ 1-oxoreductase (rxn01975_c0), EC 1.1.1.49
   NADP + beta-D-Glucose 6-phosphate <-> NADPH + H+ + 6-phospho-D-glucono-1-5-lactone  (cytosol_0)
   Genes: PA5439 or zwf [PA3183] or zwf [NP_251873.1] or PA5439 [NP_254126.1]

15. 6-Phospho-D-glucono-1,5-lactone lactonohydrolase (rxn01476_c0), EC 3.1.1.31
   H2O + 6-phospho-D-glucono-1-5-lactone -> H+ + 6-Phospho-D-gluconate  (cytosol_0)
   Genes: pgl [PA3182] or pgl [NP_251872.1]

Genes: PA3131, PA3181, rpiA, rbsK, edd, rpe, rmlC, pdxY, pgl, tal, PA4180, prs, PA2265, PA2264, PA2266, PA3613, tktA, PA2321, PA5439, zwf